AGORA2 Enterococcus faecium E1574: Propanoate metabolism
Organism: Enterococcus faecium E1574
4 reactions and 4 genes.

reaction | equation | compartment | EC | gene rule | PMID
Acetoacetyl Coenzyme A:Acetate Coa-Transferase | Acetoacetate + ATP + Coenzyme A → Acetoacetyl-CoA + AMP + Diphosphate | cytosol | 6.2.1.16 | unknown gene and OI7_RS08070 | -
2-Oxobutanoate formate lyase | 2-Oxobutanoate + Coenzyme A → Formate + Propanoyl-CoA | cytosol | 2.3.1.54 | OI7_RS06795 | -
Phosphate acetyltransferase | hydrogenphosphate + Propanoyl-CoA → Coenzyme A + Propanoyl phosphate | cytosol | 2.3.1.8 | OI7_RS11365 | -
Propionate kinase | ADP + Propanoyl phosphate ⇌ ATP + Propionate | cytosol | 2.7.2.1 | OI7_RS14705 | -